One subsystem of 1206743.4 (emmamglass/ProbioticsAndWomensHealth), a genome-scale metabolic model of Nocardia veterana NBRC 100344: 21 reactions and 24 genes.
The model file names no subsystems; reactions are grouped by the subsystem or pathway that their identifiers have in BiGG, VMH, KEGG or MetaCyc, so a group may be only a fragment of its pathway.
Gene identifiers with a prefix, such as mhib:MHIB_13100, appear to be sequence matches in KEGG and can belong to other species.

- L-Adrenaline + S-Adenosyl-L-methionine <=> L-Metanephrine + S-Adenosyl-homocysteine + H+ in the cytosol. Adrenaline O-Methyltransferase (EC 2.1.1.6), encoded by mhib:MHIB_13100.
- Dihydroxymandelic acid + S-Adenosyl-L-methionine <=> Vanillylmandelic acid + S-Adenosyl-homocysteine + H+ in the cytosol. S-Adenosyl-L-methionine:catechol O-methyltransferase (EC 2.1.1.6), encoded by mhib:MHIB_13100.
- Dopamine + S-Adenosyl-L-methionine <=> 3-Methoxytyramine + S-Adenosyl-homocysteine + H+ in the cytosol. RXN6666-7 (EC 2.1.1.6), encoded by mhib:MHIB_13100.
- S-Adenosyl-L-methionine + 3,4-Dihydroxyphenylethyleneglycol <=> 3-Methoxy-4-hydroxyphenylethyleneglycol + S-Adenosyl-homocysteine + H+ in the cytosol. S-Adenosyl-L-methionine:catechol O-methyltransferase (EC 2.1.1.6), encoded by mhib:MHIB_13100.
- Homoprotocatechuate + S-Adenosyl-L-methionine <=> Homovanillate + S-Adenosyl-homocysteine + H+ in the cytosol. S-Adenosyl-L-methionine:catechol O-methyltransferase (EC 2.1.1.25, 2.1.1.6), encoded by mhib:MHIB_13100.
- Arterenol + S-Adenosyl-L-methionine <=> L-Normetanephrine + S-Adenosyl-homocysteine + H+ in the cytosol. Noradrenaline O-Methyltransferase (EC 2.1.1.6), encoded by mhib:MHIB_13100.
- H2O + O2 + L-Normetanephrine => 3-Methoxy-4-hydroxyphenylglycolaldehyde + NH3 + H2O2 in the cytosol. Normetanephrine Oxidase (EC 1.4.3.4), encoded by nno:NONO_c42320.
- H2O + O2 + 3-Methoxytyramine => 3-Methoxy-4-hydroxyphenylacetaldehyde + NH3 + H2O2 in the cytosol. 3-Methoxytyramine:Oxygen Oxidoreductase (Deaminating) (Copper-Containing) (EC 1.4.3.4), encoded by nno:NONO_c42320.
- H2O + O2 + L-Metanephrine => H2O2 + Methanamine + 3-Methoxy-4-hydroxyphenylglycolaldehyde in the cytosol. Metanephrine Oxidase (EC 1.4.3.4), encoded by nno:NONO_c42320.
- L-Dopa + O2 => 4-(L-Alanin-3-yl)-2-hydroxy-cis,cis-muconate 6-semialdehyde + H+ in the cytosol. 3,4-Dihydroxy-L-Phenylalanine:Oxygen 4,5-Oxidoreductase (Recyclizing) (EC 1.13.11.-, 1.13.11.29), encoded by mtv:RVBD_0781 or nno:NONO_c29660.
- Maleylpyruvate <=> 3-Fumarylpyruvate in the cytosol. 3-Maleylpyruvate cis-trans-isomerase (EC 5.2.1.2, 5.2.1.4), encoded by cig:E7741_08320 or aoi:AORI_0765 or nno:NONO_c02040.
- 3-Fumarylpyruvate + H2O => Pyruvate + H+ + Fumarate in the cytosol. 3-Fumarylpyruvate Fumarylhydrolase (EC 3.7.1.-, 3.7.1.20, 3.7.1.5), encoded by fal:FRAAL6170.
- H2O + O2 + L-Adrenaline => H2O2 + Methanamine + 3,4-Dihydroxymandelaldehyde in the cytosol. Adrenaline Oxidase (EC 1.4.3.4), encoded by nno:NONO_c42320.
- 3,4-Dihydroxymandelaldehyde + NADH + H+ <=> 3,4-Dihydroxyphenylethyleneglycol + NAD in the cytosol. 3,4-Dihydroxyphenylglycolaldehyde Reductase (EC 1.1.1.1), encoded by sen:SACE_2379 or scl:sce0475 or lbj:LBJ_2359 or rpb:RPB_1148 or nno:NONO_c20190 or nno:NONO_c31650 or amd:AMED_7375 or nfa:NFA_38820 or lpl:lp_0082 or msm:MSMEG_6616 or ret:RHE_CH00460 or nno:NONO_c14340 or fri:FraEuI1c_4356.
- H2O + O2 + Dopamine => Protocatechuatealdehyde + NH3 + H2O2 in the cytosol. 4-(2-Aminoethyl)-1,2-benzenediol:oxygen (EC 1.4.3.21, 1.4.3.4, 1.4.3.6), encoded by nno:NONO_c42320.
- Tyramine + H2O + O2 => 4-Hydroxyphenylacetaldehyde + NH3 + H2O2 in the cytosol. Tyramine:oxygen oxidoreductase(deaminating)(flavin-containing) (EC 1.4.3.21, 1.4.3.4, 1.4.3.6), encoded by nno:NONO_c42320.
- H2O + O2 + Arterenol => NH3 + H2O2 + 3,4-Dihydroxymandelaldehyde in the cytosol. Noradrenaline Oxidase (EC 1.4.3.4), encoded by nno:NONO_c42320.
- 5-Carboxy-2-oxohept-3-enedioate + H+ => 2-Hydroxyhepta-2,4-dienedioate + CO2 in the cytosol. 5-Oxopent-3-ene-1,2,5-tricarboxylate carboxy-lyase (EC 4.1.1.68), encoded by sti:Sthe_2803.
- 2-Oxohept-3-enedioate <=> 2-Hydroxyhepta-2,4-dienedioate in the cytosol. rxn02885 (EC 5.3.2.M1, 5.3.3.-), encoded by sti:Sthe_2803.
- O2 + Homogentisate => 4-Maleylacetoacetate + H+ in the cytosol. Homogentisate 1,2-dioxygenase (EC 1.13.11.5), encoded by nno:NONO_c71750.
- Fumarylacetoacetate + H2O => H+ + Fumarate + Acetoacetate in the cytosol. 4-Fumarylacetoacetate fumarylhydrola (EC 3.7.1.2), encoded by nno:NONO_c71760.

Subsystem: Tyrosine metabolism